Pathway: Microbial metabolism in diverse environments - Enterococcus innesii
KEGG pathway eie01120
Organism: Enterococcus innesii (Prokaryotes > Bacteria > Bacilli > Enterococcus)
Derived from the reference map by orthology, which does not show that the pathway is active here.
Class: Pathway map

Pentose phosphate pathway, oxidative phase, glucose-6P => ribulose-5P (module M00006, complete in this genome)
1. beta-D-Glucose 6-phosphate <=> D-Glucono-1,5-lactone 6-phosphate. beta-D-Glucose 6-phosphate + NADP+ <=> D-Glucono-1,5-lactone 6-phosphate + NADPH + H+ (R02736, EC 1.1.1.363, 1.1.1.49). Catalysed by glucose-6-phosphate 1-dehydrogenase: zwf (ENLAB_26790). Alternatively: beta-D-Glucose 6-phosphate + NAD+ <=> D-Glucono-1,5-lactone 6-phosphate + NADH + H+ (R10907, EC 1.1.1.363). Catalysed by glucose-6-phosphate 1-dehydrogenase: zwf.
2. D-Glucono-1,5-lactone 6-phosphate <=> 6-Phospho-D-gluconate. D-Glucono-1,5-lactone 6-phosphate + H2O <=> 6-Phospho-D-gluconate (R02035, EC 3.1.1.31). Catalysed by 6-phosphogluconolactonase: pgl (ENLAB_12690).
3. 6-Phospho-D-gluconate <=> D-Ribulose 5-phosphate. 6-Phospho-D-gluconate + NADP+ <=> D-Ribulose 5-phosphate + CO2 + NADPH + H+ (R01528, EC 1.1.1.44). Catalysed by 6-phosphogluconate dehydrogenase: gnd (ENLAB_27680). Alternatively: 6-Phospho-D-gluconate + NAD+ <=> D-Ribulose 5-phosphate + CO2 + NADH + H+ (R10221, EC 1.1.1.343). Catalysed by 6-phosphogluconate dehydrogenase: gnd.

Galacturonate degradation, bacteria, galacturonate => pyruvate + glyceraldehyde-3P (module M00631, complete in this genome)
1. D-Galacturonate <=> D-Tagaturonate (R01983, EC 5.3.1.12). Catalysed by glucuronate isomerase: uxaC_1 (ENLAB_10500), uxaC_2 (ENLAB_30790).
2. D-Tagaturonate <=> D-Altronate. D-Altronate + NAD+ <=> D-Tagaturonate + NADH + H+ (R02555, EC 1.1.1.58). Catalysed by tagaturonate reductase: ENLAB_30810.
3. D-Altronate <=> 2-Dehydro-3-deoxy-D-gluconate. D-Altronate <=> 2-Dehydro-3-deoxy-D-gluconate + H2O (R01540, EC 4.2.1.7). Catalysed by altronate hydrolase: uxaA (ENLAB_30800).
4. 2-Dehydro-3-deoxy-D-gluconate <=> 2-Dehydro-3-deoxy-6-phospho-D-gluconate. ATP + 2-Dehydro-3-deoxy-D-gluconate <=> ADP + 2-Dehydro-3-deoxy-6-phospho-D-gluconate (R01541, EC 2.7.1.45). Catalysed by 2-dehydro-3-deoxygluconokinase: kdgK_1 (ENLAB_05050), kdgK_2 (ENLAB_30750).
5. 2-Dehydro-3-deoxy-6-phospho-D-gluconate <=> Pyruvate + D-Glyceraldehyde 3-phosphate. 2-Dehydro-3-deoxy-6-phospho-D-gluconate <=> D-Glyceraldehyde 3-phosphate + Pyruvate (R05605, EC 4.1.2.14). Catalysed by 2-dehydro-3-deoxyphosphogluconate aldolase / (4S)-4-hydroxy-2-oxoglutarate aldolase: eda_1 (ENLAB_11030), eda_2 (ENLAB_30740).

Phosphate acetyltransferase-acetate kinase pathway, acetyl-CoA => acetate (module M00579, complete in this genome)
1. Acetyl-CoA <=> Acetyl phosphate. Acetyl-CoA + Orthophosphate <=> CoA + Acetyl phosphate (R00230, EC 2.3.1.8). Catalysed by phosphate acetyltransferase: pta (ENLAB_10270).
2. Acetyl phosphate <=> Acetate. ATP + Acetate <=> ADP + Acetyl phosphate (R00315, EC 2.7.2.1). Catalysed by acetate kinase: ackA (ENLAB_14100).

Pentose phosphate pathway (Pentose phosphate cycle) (module M00004, partly present)
1. beta-D-Glucose 6-phosphate <=> D-Glucono-1,5-lactone 6-phosphate. Reaction R02736 (zwf), as in step 1 of module M00006. Alternatively: Reaction R10907 (zwf), as in step 1 of module M00006.
2. D-Glucono-1,5-lactone 6-phosphate <=> 6-Phospho-D-gluconate. Reaction R02035 (pgl), as in step 2 of module M00006.
3. 6-Phospho-D-gluconate <=> D-Ribulose 5-phosphate. Reaction R01528 (gnd), as in step 3 of module M00006. Alternatively: Reaction R10221 (gnd), as in step 3 of module M00006.
4. D-Ribulose 5-phosphate <=> D-Xylulose 5-phosphate (R01529, EC 5.1.3.1). Catalysed by ribulose-phosphate 3-epimerase: rpe (ENLAB_18010).
5. From the product of step 3: D-Ribulose 5-phosphate <=> D-Ribose 5-phosphate. D-Ribose 5-phosphate <=> D-Ribulose 5-phosphate (R01056, EC 5.3.1.6). Catalysed by ribose 5-phosphate isomerase A: rpiA (ENLAB_20880).
6. D-Ribose 5-phosphate + D-Xylulose 5-phosphate <=> Sedoheptulose 7-phosphate + D-Glyceraldehyde 3-phosphate. Sedoheptulose 7-phosphate + D-Glyceraldehyde 3-phosphate <=> D-Ribose 5-phosphate + D-Xylulose 5-phosphate (R01641, EC 2.2.1.1). Catalysed by transketolase: tktA_1 (ENLAB_00780), tktA_2 (ENLAB_08370), tktA_3 (ENLAB_18860), tktA_4 (ENLAB_18870), tktA_5 (ENLAB_23790), tktA_6 (ENLAB_23800).
7. Sedoheptulose 7-phosphate + D-Glyceraldehyde 3-phosphate <=> D-Erythrose 4-phosphate + D-Fructose 6-phosphate. Reaction R08575. No gene is listed for this step.
8. D-Erythrose 4-phosphate + D-Xylulose 5-phosphate <=> D-Fructose 6-phosphate + D-Glyceraldehyde 3-phosphate. D-Fructose 6-phosphate + D-Glyceraldehyde 3-phosphate <=> D-Erythrose 4-phosphate + D-Xylulose 5-phosphate (R01067, EC 2.2.1.1). Catalysed by transketolase: tktA_1, tktA_2, tktA_3, tktA_4, tktA_5, tktA_6.
9. D-Fructose 6-phosphate <=> alpha-D-Glucose 6-phosphate. alpha-D-Glucose 6-phosphate <=> D-Fructose 6-phosphate (R13199, EC 5.3.1.9). Catalysed by glucose-6-phosphate isomerase: pgi (ENLAB_27480).
10. alpha-D-Glucose 6-phosphate <=> beta-D-Glucose 6-phosphate (R02739, EC 5.3.1.9). Catalysed by glucose-6-phosphate isomerase: pgi.

Reductive pentose phosphate cycle (Calvin cycle) (module M00165, partly present)
1. CO2 + D-Ribulose 1,5-bisphosphate <=> 3-Phospho-D-glycerate. Reaction R00024. No gene is listed for this step.
2. 3-Phospho-D-glycerate <=> 3-Phospho-D-glyceroyl phosphate. ATP + 3-Phospho-D-glycerate <=> ADP + 3-Phospho-D-glyceroyl phosphate (R01512, EC 2.7.2.3). Catalysed by phosphoglycerate kinase: pgk (ENLAB_09160).
3. 3-Phospho-D-glyceroyl phosphate <=> D-Glyceraldehyde 3-phosphate. D-Glyceraldehyde 3-phosphate + Orthophosphate + NAD+ <=> 3-Phospho-D-glyceroyl phosphate + NADH + H+ (R01061, EC 1.2.1.12). Catalysed by glyceraldehyde 3-phosphate dehydrogenase (phosphorylating): gapA_1 (ENLAB_00670), gapA_2 (ENLAB_09170).
4. D-Glyceraldehyde 3-phosphate <=> Glycerone phosphate (R01015, EC 5.3.1.1). Catalysed by triosephosphate isomerase (TIM): tpiA_1 (ENLAB_09150), tpiA_2 (ENLAB_13320).
5. D-Glyceraldehyde 3-phosphate + Glycerone phosphate <=> D-Fructose 1,6-bisphosphate. D-Fructose 1,6-bisphosphate <=> Glycerone phosphate + D-Glyceraldehyde 3-phosphate (R01068, EC 4.1.2.13). Catalysed by fructose-bisphosphate aldolase, class II: ENLAB_07500, fba_1 (ENLAB_11520), ENLAB_17390, fba_3 (ENLAB_17400), ENLAB_26180.
6. D-Fructose 1,6-bisphosphate <=> D-Fructose 6-phosphate. D-Fructose 1,6-bisphosphate + H2O <=> D-Fructose 6-phosphate + Orthophosphate (R00762, EC 3.1.3.11). Catalysed by fructose-1,6-bisphosphatase III: fbp (ENLAB_19230).
7. D-Fructose 6-phosphate + D-Glyceraldehyde 3-phosphate <=> D-Erythrose 4-phosphate + D-Xylulose 5-phosphate. Reaction R01067 (tktA_1, tktA_2, tktA_3, tktA_4, tktA_5, tktA_6), as in step 8 of module M00004.
8. D-Erythrose 4-phosphate + Glycerone phosphate <=> Sedoheptulose 1,7-bisphosphate. Sedoheptulose 1,7-bisphosphate <=> Glycerone phosphate + D-Erythrose 4-phosphate (R01829, EC 4.1.2.13). Catalysed by fructose-bisphosphate aldolase, class II: ENLAB_07500, fba_1, ENLAB_17390, fba_3, ENLAB_26180.
9. From the product of step 7: D-Erythrose 4-phosphate + D-Fructose 6-phosphate <=> Sedoheptulose 7-phosphate + D-Glyceraldehyde 3-phosphate. Reaction R08575. No gene is listed for this step.
10. From the product of step 8: Sedoheptulose 1,7-bisphosphate <=> Sedoheptulose 7-phosphate. Reaction R01845. No gene is listed for this step.
11. Sedoheptulose 7-phosphate + D-Glyceraldehyde 3-phosphate <=> D-Ribose 5-phosphate + D-Xylulose 5-phosphate. Reaction R01641 (tktA_1, tktA_2, tktA_3, tktA_4, tktA_5, tktA_6), as in step 6 of module M00004.
12. D-Ribose 5-phosphate <=> D-Ribulose 5-phosphate. Reaction R01056 (rpiA), as in step 5 of module M00004.
13. From the product of step 11: D-Xylulose 5-phosphate <=> D-Ribulose 5-phosphate. Reaction R01529 (rpe), as in step 4 of module M00004.
14. D-Ribulose 5-phosphate <=> D-Ribulose 1,5-bisphosphate. Reaction R01523. No gene is listed for this step.

Further reactions
- Acetyl-CoA <=> Malonyl-CoA. ATP + Acetyl-CoA + HCO3- <=> ADP + Orthophosphate + Malonyl-CoA (R00742, EC 6.4.1.2). Catalysed by acetyl-CoA carboxylase, biotin carboxylase subunit: accC (ENLAB_03120); acetyl-CoA carboxylase carboxyl transferase subunit alpha: accA (ENLAB_03100); acetyl-CoA carboxylase carboxyl transferase subunit beta: accD (ENLAB_03110); acetyl-CoA carboxylase biotin carboxyl carrier protein: accB (ENLAB_03140).
- Propenoyl-CoA <=> Propanoyl-CoA. Propanoyl-CoA + NADP+ <=> Propenoyl-CoA + NADPH + H+ (R00919, EC 1.3.1.-). Catalysed by acrylyl-CoA reductase (NADPH): ENLAB_10160.
- Catechol <=> 2-Hydroxymuconate semialdehyde. Catechol + Oxygen <=> 2-Hydroxymuconate semialdehyde (R00816, EC 1.13.11.2). Catalysed by catechol 2,3-dioxygenase: ENLAB_22330, ENLAB_30950.
- 2-Hydroxymuconate <=> gamma-Oxalocrotonate (R03966, EC 5.3.2.6). Catalysed by 4-oxalocrotonate tautomerase: xynH (ENLAB_02930).
- Acetaldehyde <=> Acetyl-CoA. Acetaldehyde + CoA + NAD+ <=> Acetyl-CoA + NADH + H+ (R00228, EC 1.2.1.10). Catalysed by acetaldehyde dehydrogenase / alcohol dehydrogenase: adhE (ENLAB_23200).
- 4-Methylcatechol <=> 2-Hydroxy-5-methyl-cis,cis-muconic semialdehyde. 4-Methylcatechol + Oxygen <=> 2-Hydroxy-5-methyl-cis,cis-muconic semialdehyde (R05295, EC 1.13.11.2). Catalysed by catechol 2,3-dioxygenase: ENLAB_22330, ENLAB_30950.
- 2-Hydroxy-5-methyl-cis,cis-muconate <=> 2-Oxo-5-methyl-cis-muconate (R05389, EC 5.3.2.6). Catalysed by 4-oxalocrotonate tautomerase: xynH.
- Acetyl-CoA <=> Pyruvate. 2 Reduced ferredoxin + Acetyl-CoA + CO2 + 2 H+ <=> 2 Oxidized ferredoxin + Pyruvate + CoA (R01196, EC 1.2.7.1). Catalysed by pyruvate-ferredoxin/flavodoxin oxidoreductase: porABG (ENLAB_02540).
- Acetyl-CoA <=> Pyruvate. Pyruvate + CoA + Oxidized flavodoxin <=> Acetyl-CoA + CO2 + Reduced flavodoxin (R10866, EC 1.2.8.1). Catalysed by pyruvate-ferredoxin/flavodoxin oxidoreductase: porABG.
- Pyruvate <=> Phosphoenolpyruvate. ATP + Pyruvate + Orthophosphate <=> AMP + Phosphoenolpyruvate + Diphosphate (R00206, EC 2.7.9.1). Catalysed by pyruvate, orthophosphate dikinase: ppdK (ENLAB_19260).
- Pyruvate <=> Oxaloacetate. ATP + Pyruvate + HCO3- <=> ADP + Orthophosphate + Oxaloacetate (R00344, EC 6.4.1.1). Catalysed by pyruvate carboxylase: pycA (ENLAB_02270).
- 2-Oxoglutarate <=> Isocitrate. Isocitrate + NADP+ <=> 2-Oxoglutarate + CO2 + NADPH + H+ (R00267, EC 1.1.1.42). Catalysed by isocitrate dehydrogenase: icd (ENLAB_21580).
- Isocitrate <=> cis-Aconitate. Isocitrate <=> cis-Aconitate + H2O (R01900, EC 4.2.1.3). Catalysed by aconitate hydratase A / 2-methylisocitrate dehydratase: acnA (ENLAB_21590).
- cis-Aconitate <=> Citrate. Citrate <=> cis-Aconitate + H2O (R01325, EC 4.2.1.3). Catalysed by aconitate hydratase A / 2-methylisocitrate dehydratase: acnA.
- Oxaloacetate + Acetyl-CoA <=> Citrate. Citrate + CoA <=> Acetyl-CoA + H2O + Oxaloacetate (R00351, EC 2.3.3.5). Catalysed by 2-methylcitrate synthase: gltA (ENLAB_21600).
- Isocitrate <=> Oxalosuccinate. Isocitrate + NADP+ <=> Oxalosuccinate + NADPH + H+ (R01899, EC 1.1.1.42). Catalysed by isocitrate dehydrogenase: icd.
- Oxalosuccinate <=> 2-Oxoglutarate. Oxalosuccinate <=> 2-Oxoglutarate + CO2 (R00268, EC 1.1.1.42). Catalysed by isocitrate dehydrogenase: icd.
- 2-Oxoglutarate <=> L-Glutamate. L-Glutamate + NADP+ + H2O <=> 2-Oxoglutarate + Ammonia + NADPH + H+ (R00248, EC 1.4.1.13, 1.4.1.4). Catalysed by glutamate dehydrogenase (NADP+): gdhA (ENLAB_27470); glutamate synthase (NADPH) large chain: gltB (ENLAB_26690); glutamate synthase (NADPH) small chain: gltD (ENLAB_26700).
- 5-Oxopentanoate <=> Glutarate. 5-Oxopentanoate + NAD+ + H2O <=> Glutarate + NADH + H+ (R02401, EC 1.2.1.20). Catalysed by succinate-semialdehyde dehydrogenase / glutarate-semialdehyde dehydrogenase: aldA (ENLAB_00450).
- Glycine <=> L-Serine. 5,10-Methylenetetrahydrofolate + Glycine + H2O <=> Tetrahydrofolate + L-Serine (R00945, EC 2.1.2.1). Catalysed by glycine hydroxymethyltransferase: glyA (ENLAB_13360).
- Hydroxypyruvate <=> D-Glycerate. D-Glycerate + NAD+ <=> Hydroxypyruvate + NADH + H+ (R01388, EC 1.1.1.29). Catalysed by glycerate dehydrogenase: ENLAB_06910.
- D-Glycerate <=> 2-Phospho-D-glycerate. D-Glycerate + ATP <=> 2-Phospho-D-glycerate + ADP (R08572, EC 2.7.1.165). Catalysed by glycerate 2-kinase: glxK (ENLAB_04840).
- 2-Phospho-D-glycerate <=> Phosphoenolpyruvate. 2-Phospho-D-glycerate <=> Phosphoenolpyruvate + H2O (R00658, EC 4.2.1.11). Catalysed by enolase 1/2/3: eno (ENLAB_09140).
- Formate + Tetrahydrofolate <=> 10-Formyltetrahydrofolate. Tetrahydrofolate + Formate + ATP <=> ADP + Orthophosphate + 10-Formyltetrahydrofolate (R00943, EC 6.3.4.3). Catalysed by formate--tetrahydrofolate ligase: fhs (ENLAB_01040).
- 10-Formyltetrahydrofolate <=> 5,10-Methenyltetrahydrofolate. 5,10-Methenyltetrahydrofolate + H2O <=> 10-Formyltetrahydrofolate + H+ (R01655, EC 3.5.4.9). Catalysed by methylenetetrahydrofolate dehydrogenase (NADP+) / methenyltetrahydrofolate cyclohydrolase: folD (ENLAB_04430).
- 5,10-Methenyltetrahydrofolate <=> 5,10-Methylenetetrahydrofolate. 5,10-Methylenetetrahydrofolate + NADP+ <=> 5,10-Methenyltetrahydrofolate + NADPH (R01220, EC 1.5.1.5). Catalysed by methylenetetrahydrofolate dehydrogenase (NADP+) / methenyltetrahydrofolate cyclohydrolase: folD.
- L-Aspartate <=> 4-Phospho-L-aspartate. ATP + L-Aspartate <=> ADP + 4-Phospho-L-aspartate (R00480, EC 2.7.2.4). Catalysed by aspartate kinase: lysC (ENLAB_24660).
- 4-Phospho-L-aspartate <=> L-Aspartate 4-semialdehyde. L-Aspartate 4-semialdehyde + Orthophosphate + NADP+ <=> 4-Phospho-L-aspartate + NADPH + H+ (R02291, EC 1.2.1.11). Catalysed by aspartate-semialdehyde dehydrogenase: asd (ENLAB_11720).
- Ascorbate <=> L-Ascorbate 6-phosphate. Protein N(pi)-phospho-L-histidine + Ascorbate <=> Protein histidine + L-Ascorbate 6-phosphate (R07671, EC 2.7.1.194). Catalysed by ascorbate PTS system EIIA or EIIAB component: ENLAB_25170; ascorbate PTS system EIIB component: ENLAB_07530, ENLAB_07830, ENLAB_23770, ENLAB_25180; ascorbate PTS system EIIC component: ENLAB_07520, ENLAB_07820, ENLAB_23780, ENLAB_25200.
- L-Ribulose 5-phosphate <=> D-Xylulose 5-phosphate (R05850, EC 5.1.3.4). Catalysed by L-ribulose-5-phosphate 4-epimerase: araD (ENLAB_22730).
- D-Fructose 6-phosphate <=> D-Fructose 1,6-bisphosphate. ATP + D-Fructose 6-phosphate <=> ADP + D-Fructose 1,6-bisphosphate (R00756, EC 2.7.1.11). Catalysed by 6-phosphofructokinase 1: pfkA (ENLAB_27640).
- Oxaloacetate <=> Phosphoenolpyruvate. ATP + Oxaloacetate <=> ADP + Phosphoenolpyruvate + CO2 (R00341, EC 4.1.1.49). Catalysed by phosphoenolpyruvate carboxykinase (ATP): pckA (ENLAB_31530).
- (Z)-But-2-ene-1,2,3-tricarboxylate <=> (2S,3R)-3-Hydroxybutane-1,2,3-tricarboxylate. (2S,3R)-3-Hydroxybutane-1,2,3-tricarboxylate <=> (Z)-But-2-ene-1,2,3-tricarboxylate + H2O (R04425, EC 4.2.1.99). Catalysed by aconitate hydratase A / 2-methylisocitrate dehydratase: acnA.
- Ethylene glycol <=> Glycolaldehyde. Ethylene glycol + NAD+ <=> Glycolaldehyde + NADH + H+ (R01781, EC 1.1.1.77). Catalysed by lactaldehyde reductase: dhaT_1 (ENLAB_08440).
- Glycolate <=> Glyoxylate. Glycolate + NAD+ <=> Glyoxylate + NADH + H+ (R00717, EC 1.1.1.29). Catalysed by glycerate dehydrogenase: ENLAB_06910.
- Pyruvate <=> Phosphoenolpyruvate. ATP + Pyruvate <=> ADP + Phosphoenolpyruvate (R00200, EC 2.7.1.40). Catalysed by pyruvate kinase: pykF (ENLAB_27650).
- Pyruvate <=> Acetyl-CoA. Pyruvate + CoA + NAD+ <=> Acetyl-CoA + CO2 + NADH + H+ (R00209, EC 1.2.1.104). Catalysed by pyruvate dehydrogenase E1 component subunit alpha: pdhA (ENLAB_31390); pyruvate dehydrogenase E1 component subunit beta: pdhB (ENLAB_31400); dihydrolipoyl dehydrogenase: pdhD (ENLAB_31420); pyruvate dehydrogenase E2 component (dihydrolipoyllysine-residue acetyltransferase): pdhC (ENLAB_31410).
- Pyruvate <=> Acetyl-CoA. Acetyl-CoA + Formate <=> CoA + Pyruvate (R00212, EC 2.3.1.54). Catalysed by formate C-acetyltransferase: pflD (ENLAB_29520).
- Succinate semialdehyde <=> Succinate. Succinate semialdehyde + NAD+ + H2O <=> Succinate + NADH + H+ (R00713, EC 1.2.1.16). Catalysed by succinate-semialdehyde dehydrogenase / glutarate-semialdehyde dehydrogenase: aldA.
- Succinate semialdehyde <=> Succinate. Succinate semialdehyde + NADP+ + H2O <=> Succinate + NADPH + H+ (R00714, EC 1.2.1.16, 1.2.1.79). Catalysed by succinate-semialdehyde dehydrogenase / glutarate-semialdehyde dehydrogenase: aldA.
- L-Glutamate <=> L-Glutamine. 2 L-Glutamate + NADP+ <=> L-Glutamine + 2-Oxoglutarate + NADPH + H+ (R00114, EC 1.4.1.13). Catalysed by glutamate synthase (NADPH) large chain: gltB; glutamate synthase (NADPH) small chain: gltD.
- 2-Oxoglutarate <=> Succinyl-CoA. 2-Oxoglutarate + CoA + NAD+ <=> Succinyl-CoA + CO2 + NADH + H+ (R08549, EC 1.2.1.105). Catalysed by dihydrolipoyl dehydrogenase: pdhD.
- L-Glutamate <=> 4-Aminobutanoate. L-Glutamate <=> 4-Aminobutanoate + CO2 (R00261, EC 4.1.1.15). Catalysed by glutamate decarboxylase: gadB (ENLAB_16010).
- 3-Phospho-D-glycerate <=> 3-Phosphonooxypyruvate. 3-Phospho-D-glycerate + NAD+ <=> 3-Phosphonooxypyruvate + NADH + H+ (R01513, EC 1.1.1.95). Catalysed by D-3-phosphoglycerate dehydrogenase / 2-oxoglutarate reductase: ENLAB_09530, serA (ENLAB_11780).
- Glycerone phosphate <=> Methylglyoxal. Glycerone phosphate <=> Methylglyoxal + Orthophosphate (R01016, EC 4.2.3.3). Catalysed by methylglyoxal synthase: ENLAB_21680.
- D-Fructose 6-phosphate <=> D-Erythrose 4-phosphate. D-Fructose 6-phosphate + Orthophosphate <=> Acetyl phosphate + D-Erythrose 4-phosphate + H2O (R00761, EC 4.1.2.22). Catalysed by xylulose-5-phosphate/fructose-6-phosphate phosphoketolase: xpk (ENLAB_22750).
- D-Ribose 5-phosphate <=> 5-Phospho-alpha-D-ribose 1-diphosphate. ATP + D-Ribose 5-phosphate <=> AMP + 5-Phospho-alpha-D-ribose 1-diphosphate (R01049, EC 2.7.6.1). Catalysed by ribose-phosphate pyrophosphokinase: prsA_1 (ENLAB_13590), prsA_2 (ENLAB_17770).
- Glutaconyl-1-CoA <=> Crotonoyl-CoA. Glutaconyl-1-CoA <=> Crotonoyl-CoA + CO2 (R03028, EC 1.3.8.6, 7.2.4.5). Catalysed by carboxybiotin decarboxylase: oadB (ENLAB_16730); glutaconyl-CoA/methylmalonyl-CoA decarboxylase subunit gamma: ENLAB_16720.
- D-Lysine <=> 6-Amino-2-oxohexanoate. D-Lysine + 2-Oxo acid <=> 6-Amino-2-oxohexanoate + D-Amino acid (R02851, EC 2.6.1.21). Catalysed by D-alanine transaminase: ENLAB_00250.
- L-Serine <=> O-Acetyl-L-serine. L-Serine + Acetyl-CoA <=> O-Acetyl-L-serine + CoA (R00586, EC 2.3.1.30). Catalysed by serine O-acetyltransferase: cysE (ENLAB_18560).
- Hydrogen sulfide + O-Acetyl-L-serine <=> Acetate + L-Cysteine. O-Acetyl-L-serine + Hydrogen sulfide <=> L-Cysteine + Acetate (R00897, EC 2.5.1.47). Catalysed by cysteine synthase: cysK_1 (ENLAB_00800), cysK_2 (ENLAB_02690).
- L-Serine <=> 5,10-Methylenetetrahydromethanopterin. L-Serine + 5,6,7,8-Tetrahydromethanopterin <=> 5,10-Methylenetetrahydromethanopterin + Glycine + H2O (R09099, EC 2.1.2.1). Catalysed by glycine hydroxymethyltransferase: glyA.
- 2-Phospho-D-glycerate <=> 3-Phospho-D-glycerate (R01518, EC 5.4.2.11). Catalysed by 2,3-bisphosphoglycerate-dependent phosphoglycerate mutase: gpmA_1 (ENLAB_20860), gpmA_2 (ENLAB_31860).
- alpha-D-Glucose 6-phosphate <=> beta-D-Fructose 6-phosphate (R02740, EC 5.3.1.9). Catalysed by glucose-6-phosphate isomerase: pgi.
- 2,3-Dihydroxytoluene <=> 2-Hydroxy-6-keto-2,4-heptadienoate. 2,3-Dihydroxytoluene + Oxygen <=> 2-Hydroxy-6-keto-2,4-heptadienoate (R04089, EC 1.13.11.2). Catalysed by catechol 2,3-dioxygenase: ENLAB_22330, ENLAB_30950.
- S-(Hydroxymethyl)glutathione <=> S-Formylglutathione. S-(Hydroxymethyl)glutathione + NAD+ <=> S-Formylglutathione + NADH + H+ (R06983, EC 1.1.1.284). Catalysed by S-(hydroxymethyl)glutathione dehydrogenase / alcohol dehydrogenase: ENLAB_07320.
- D-Gluconic acid <=> 6-Phospho-D-gluconate. ATP + D-Gluconic acid <=> ADP + 6-Phospho-D-gluconate (R01737, EC 2.7.1.12). Catalysed by gluconokinase: gntK (ENLAB_30710).
- L-Aspartate 4-semialdehyde <=> (2S,4S)-4-Hydroxy-2,3,4,5-tetrahydrodipicolinate. L-Aspartate 4-semialdehyde + Pyruvate <=> (2S,4S)-4-Hydroxy-2,3,4,5-tetrahydrodipicolinate + H2O (R10147, EC 4.3.3.7). Catalysed by 4-hydroxy-tetrahydrodipicolinate synthase: dapA_1 (ENLAB_04970), dapA_2 (ENLAB_11640), dapA_3 (ENLAB_15640), dapA_4 (ENLAB_25220).
- Ammonia <=> L-Glutamine. ATP + L-Glutamate + Ammonia <=> ADP + Orthophosphate + L-Glutamine (R00253, EC 6.3.1.2). Catalysed by glutamine synthetase: glnA (ENLAB_24940).
- (S)-Ureidoglycolate <=> Oxalureate. (S)-Ureidoglycolate + NAD+ <=> Oxalureate + NADH + H+ (R02935, EC 1.1.1.350). Catalysed by ureidoglycolate dehydrogenase (NAD+): ENLAB_08150, ENLAB_08330.
- (S)-Ureidoglycolate <=> Oxalureate. (S)-Ureidoglycolate + NADP+ <=> Oxalureate + NADPH + H+ (R02936, EC 1.1.1.154). Catalysed by ureidoglycolate dehydrogenase (NAD+): ENLAB_08150, ENLAB_08330.
- Allantoate <=> (S)-Ureidoglycine. Allantoate + H2O <=> (S)-Ureidoglycine + Ammonia + CO2 (R02423, EC 3.5.3.9). Catalysed by allantoate deiminase: allC (ENLAB_08350).
- (S)-Ureidoglycine <=> (S)-Ureidoglycolate. (S)-Ureidoglycine + H2O <=> (S)-Ureidoglycolate + Ammonia (R05554, EC 3.5.3.26). Catalysed by (S)-ureidoglycine aminohydrolase: ENLAB_08340.
- Acrylic acid <=> Acrylamide. Acrylic acid + Ammonia <=> Acrylamide + H2O (R05551, EC 3.5.1.4). Catalysed by amidase: ENLAB_09680.
- 3'-Phosphoadenylyl sulfate <=> Adenylyl sulfate. 3'-Phosphoadenylyl sulfate + H2O <=> Adenylyl sulfate + Orthophosphate (R00508, EC 3.1.3.7). Catalysed by bifunctional oligoribonuclease and PAP phosphatase NrnA: ENLAB_11670.
- O-Succinyl-L-homoserine + Hydrogen sulfide <=> L-Homocysteine + Succinate (R01288, EC 2.5.1.48). Catalysed by cystathionine gamma-synthase: metC_2 (ENLAB_06690).
- Carbamoyl phosphate <=> Ammonia + CO2. ATP + Ammonia + HCO3- <=> ADP + Carbamoyl phosphate + H2O (R00150, EC 2.7.2.2). Catalysed by carbamate kinase: arcC_1 (ENLAB_08170), arcC_2 (ENLAB_08290), arcC_3 (ENLAB_15340).
- D-Glucose 1-phosphate <=> UDP-glucose. UTP + D-Glucose 1-phosphate <=> Diphosphate + UDP-glucose (R00289, EC 2.7.7.9). Catalysed by UTP--glucose-1-phosphate uridylyltransferase: galU (ENLAB_04220).
- Ethanol <=> Acetaldehyde. Ethanol + NAD+ <=> Acetaldehyde + NADH + H+ (R00754, EC 1.1.1.1). Catalysed by S-(hydroxymethyl)glutathione dehydrogenase / alcohol dehydrogenase: ENLAB_07320; acetaldehyde dehydrogenase / alcohol dehydrogenase: adhE; alcohol dehydrogenase, propanol-preferring: adhP (ENLAB_27160).
- D-Fructose 1-phosphate <=> Glycerone phosphate. D-Fructose 1-phosphate <=> Glycerone phosphate + D-Glyceraldehyde (R02568, EC 4.1.2.13). Catalysed by fructose-bisphosphate aldolase, class II: ENLAB_07500, fba_1, ENLAB_17390, fba_3, ENLAB_26180.
- alpha-D-Glucose <=> beta-D-Glucose (R01602, EC 5.1.3.3). Catalysed by aldose 1-epimerase: galM_1 (ENLAB_26870).
- beta-D-Glucose <=> beta-D-Glucose 6-phosphate. ATP + beta-D-Glucose <=> ADP + beta-D-Glucose 6-phosphate (R01600, EC 2.7.1.2). Catalysed by glucokinase: glk_1 (ENLAB_20450), glk_2 (ENLAB_28400).
- alpha-D-Glucose <=> alpha-D-Glucose 6-phosphate. ATP + alpha-D-Glucose <=> ADP + alpha-D-Glucose 6-phosphate (R01786, EC 2.7.1.2). Catalysed by glucokinase: glk_1, glk_2.
- D-Glucose 1-phosphate <=> alpha-D-Glucose 6-phosphate (R00959, EC 5.4.2.2). Catalysed by phosphoglucomutase: pgm (ENLAB_03850).
- Butanal <=> Butanoyl-CoA. Butanal + CoA + NAD+ <=> Butanoyl-CoA + NADH + H+ (R01172, EC 1.2.1.10). Catalysed by acetaldehyde dehydrogenase / alcohol dehydrogenase: adhE.
- Benzoyl phosphate <=> Benzoate. Benzoyl phosphate + H2O <=> Benzoate + Orthophosphate (R01421, EC 3.6.1.7). Catalysed by acylphosphatase: acyP (ENLAB_28660).
- D-Glucuronate <=> D-Fructuronate (R01482, EC 5.3.1.12). Catalysed by glucuronate isomerase: uxaC_1, uxaC_2.
- L-Homoserine <=> O-Phospho-L-homoserine. ATP + L-Homoserine <=> ADP + O-Phospho-L-homoserine (R01771, EC 2.7.1.39). Catalysed by homoserine kinase: thrB (ENLAB_03810).
- O-Phospho-L-homoserine <=> L-Threonine. O-Phospho-L-homoserine + H2O <=> L-Threonine + Orthophosphate (R01466, EC 4.2.3.1). Catalysed by threonine synthase: ilvA_1 (ENLAB_03820).
- L-Homoserine <=> L-Aspartate 4-semialdehyde. L-Homoserine + NAD+ <=> L-Aspartate 4-semialdehyde + NADH + H+ (R01773, EC 1.1.1.3). Catalysed by homoserine dehydrogenase: thrA (ENLAB_03830).
- L-Homoserine <=> L-Aspartate 4-semialdehyde. L-Homoserine + NADP+ <=> L-Aspartate 4-semialdehyde + NADPH + H+ (R01775, EC 1.1.1.3). Catalysed by homoserine dehydrogenase: thrA.
- L-Homoserine <=> O-Succinyl-L-homoserine. Succinyl-CoA + L-Homoserine <=> CoA + O-Succinyl-L-homoserine (R01777, EC 2.3.1.46). Catalysed by homoserine O-succinyltransferase/O-acetyltransferase: metA (ENLAB_06710).
- Pectin <=> Pectate. Pectin + n H2O <=> n Methanol + Pectate (R02362, EC 3.1.1.11). Catalysed by pectinesterase: ENLAB_30900.
- L-Rhamnose <=> L-Rhamnulose (R02437, EC 5.3.1.14). Catalysed by L-rhamnose isomerase: ENLAB_08460.
- L-Rhamnulose <=> L-Rhamnulose 1-phosphate. ATP + L-Rhamnulose <=> ADP + L-Rhamnulose 1-phosphate (R03014, EC 2.7.1.5). Catalysed by rhamnulokinase: ENLAB_08470.
- L-Rhamnulose 1-phosphate <=> (S)-Lactaldehyde + Glycerone phosphate. L-Rhamnulose 1-phosphate <=> Glycerone phosphate + (S)-Lactaldehyde (R02263, EC 4.1.2.19). Catalysed by rhamnulose-1-phosphate aldolase: ENLAB_08450.
- (S)-Lactate <=> Pyruvate. (S)-Lactate + NAD+ <=> Pyruvate + NADH + H+ (R00703, EC 1.1.1.27). Catalysed by L-lactate dehydrogenase: ldh (ENLAB_15220), ENLAB_25580.
- (S)-Lactate <=> (S)-Malate. (S)-Malate <=> (S)-Lactate + CO2 (R11074, EC 4.1.1.101). Catalysed by malolactic enzyme: mleS (ENLAB_16610).
- D-Mannonate <=> D-Fructuronate. D-Mannonate + NAD+ <=> D-Fructuronate + NADH + H+ (R02454, EC 1.1.1.57). Catalysed by fructuronate reductase: uxuB (ENLAB_10520).
- LL-2,6-Diaminoheptanedioate <=> meso-2,6-Diaminoheptanedioate (R02735, EC 5.1.1.7). Catalysed by diaminopimelate epimerase: dapF (ENLAB_11610).
- meso-2,6-Diaminoheptanedioate <=> L-Lysine. meso-2,6-Diaminoheptanedioate <=> L-Lysine + CO2 (R00451, EC 4.1.1.20). Catalysed by diaminopimelate decarboxylase: lysA (ENLAB_11620).
- Oxamate + Carbamoyl phosphate <=> Oxalureate. Carbamoyl phosphate + Oxamate <=> Orthophosphate + Oxalureate (R02937, EC 2.1.3.5). Catalysed by oxamate carbamoyltransferase subunit AllF: ENLAB_08320.
- L-Fuculose 1-phosphate <=> (S)-Lactaldehyde + Glycerone phosphate. L-Fuculose 1-phosphate <=> Glycerone phosphate + (S)-Lactaldehyde (R02262, EC 4.1.2.17). Catalysed by L-fuculose-phosphate aldolase: ENLAB_22550, ENLAB_32540.
- D-Fructose <=> D-Fructose 1-phosphate. Protein N(pi)-phospho-L-histidine + D-Fructose <=> Protein histidine + D-Fructose 1-phosphate (R03232, EC 2.7.1.202). Catalysed by fructose PTS system EIIA component: ENLAB_08410, ENLAB_08530, ENLAB_12030, ENLAB_17430, ENLAB_26160; fructose PTS system EIIB component: ENLAB_08400, ENLAB_08520, ENLAB_17420; fructose PTS system EIIBC or EIIC component: ENLAB_02390, ENLAB_08390, ENLAB_08510, ENLAB_12040, ENLAB_17410, fruA2 (ENLAB_26170).
- 2-Carboxy-2,5-dihydro-5-oxofuran-2-acetate <=> 2-Oxo-2,3-dihydrofuran-5-acetate. 2-Carboxy-2,5-dihydro-5-oxofuran-2-acetate <=> 2-Oxo-2,3-dihydrofuran-5-acetate + CO2 (R03470, EC 4.1.1.44). Catalysed by 4-carboxymuconolactone decarboxylase: pcaC (ENLAB_01730).
- D-Allulose 6-phosphate <=> D-Fructose 6-phosphate (R09031, EC 5.1.3.-). Catalysed by D-allulose-6-phosphate 3-epimerase: ENLAB_08380.
- O-Phospho-L-serine <=> 3-Phosphonooxypyruvate. O-Phospho-L-serine + 2-Oxoglutarate <=> 3-Phosphonooxypyruvate + L-Glutamate (R04173, EC 2.6.1.52). Catalysed by phosphoserine aminotransferase: serC (ENLAB_11790).
- 2,3,4,5-Tetrahydrodipicolinate <=> (2S,4S)-4-Hydroxy-2,3,4,5-tetrahydrodipicolinate. 2,3,4,5-Tetrahydrodipicolinate + NAD+ + H2O <=> (2S,4S)-4-Hydroxy-2,3,4,5-tetrahydrodipicolinate + NADH + H+ (R04198, EC 1.17.1.8). Catalysed by 4-hydroxy-tetrahydrodipicolinate reductase: dapB (ENLAB_11650).
- 2,3,4,5-Tetrahydrodipicolinate <=> (2S,4S)-4-Hydroxy-2,3,4,5-tetrahydrodipicolinate. 2,3,4,5-Tetrahydrodipicolinate + NADP+ + H2O <=> (2S,4S)-4-Hydroxy-2,3,4,5-tetrahydrodipicolinate + NADPH + H+ (R04199, EC 1.17.1.8). Catalysed by 4-hydroxy-tetrahydrodipicolinate reductase: dapB.
- 2,3,4,5-Tetrahydrodipicolinate <=> N-Succinyl-2-L-amino-6-oxoheptanedioate. Succinyl-CoA + 2,3,4,5-Tetrahydrodipicolinate + H2O <=> CoA + N-Succinyl-2-L-amino-6-oxoheptanedioate (R04365, EC 2.3.1.117). Catalysed by 2,3,4,5-tetrahydropyridine-2,6-dicarboxylate N-succinyltransferase: dapD (ENLAB_11660).
- N-Succinyl-LL-2,6-diaminoheptanedioate <=> N-Succinyl-2-L-amino-6-oxoheptanedioate. N-Succinyl-LL-2,6-diaminoheptanedioate + 2-Oxoglutarate <=> N-Succinyl-2-L-amino-6-oxoheptanedioate + L-Glutamate (R04475, EC 2.6.1.17). Catalysed by acetylornithine/N-succinyldiaminopimelate aminotransferase: argD (ENLAB_22290).
- 3-Sulfocatechol <=> 2-Hydroxymuconate. 3-Sulfocatechol + Oxygen + H2O <=> 2-Hydroxymuconate + Sulfite (R07795, EC 1.13.11.2). Catalysed by catechol 2,3-dioxygenase: ENLAB_22330, ENLAB_30950.
- Chloroacetic acid <=> Glycolate. Chloroacetic acid + H2O <=> Glycolate + Hydrochloric acid (R05287, EC 3.8.1.2). Catalysed by 2-haloacid dehalogenase: ENLAB_13160.
- trans-3-Chloro-2-propene-1-ol <=> trans-3-Chloroallyl aldehyde. trans-3-Chloro-2-propene-1-ol + NAD+ <=> trans-3-Chloroallyl aldehyde + NADH + H+ (R05233, EC 1.1.1.1). Catalysed by S-(hydroxymethyl)glutathione dehydrogenase / alcohol dehydrogenase: ENLAB_07320; acetaldehyde dehydrogenase / alcohol dehydrogenase: adhE; alcohol dehydrogenase, propanol-preferring: adhP.
- cis-3-Chloro-2-propene-1-ol <=> cis-3-Chloroallyl aldehyde. cis-3-Chloro-2-propene-1-ol + NAD+ <=> cis-3-Chloroallyl aldehyde + NADH + H+ (R05234, EC 1.1.1.1). Catalysed by S-(hydroxymethyl)glutathione dehydrogenase / alcohol dehydrogenase: ENLAB_07320; acetaldehyde dehydrogenase / alcohol dehydrogenase: adhE; alcohol dehydrogenase, propanol-preferring: adhP.
- 3-Vinylcatechol <=> 2-Hydroxy-6-oxoocta-2,4,7-trienoate. 3-Vinylcatechol + Oxygen <=> 2-Hydroxy-6-oxoocta-2,4,7-trienoate (R05404, EC 1.13.11.2). Catalysed by catechol 2,3-dioxygenase: ENLAB_22330, ENLAB_30950.
- 4-Chlorocatechol <=> 5-Chloro-2-hydroxymuconic semialdehyde. 4-Chlorocatechol + Oxygen <=> 5-Chloro-2-hydroxymuconic semialdehyde (R05406, EC 1.13.11.2). Catalysed by catechol 2,3-dioxygenase: ENLAB_22330, ENLAB_30950.
- D-Mannonate <=> 2-Dehydro-3-deoxy-D-gluconate. D-Mannonate <=> 2-Dehydro-3-deoxy-D-gluconate + H2O (R05606, EC 4.2.1.8). Catalysed by mannonate dehydratase: uxuA_1 (ENLAB_10510), uxuA_2 (ENLAB_11040); mannonate dehydratase: ENLAB_10470.
- 1-Hydroxymethylnaphthalene <=> 1-Naphthaldehyde. 1-Hydroxymethylnaphthalene + NAD+ <=> 1-Naphthaldehyde + NADH + H+ (R06917, EC 1.1.1.1). Catalysed by S-(hydroxymethyl)glutathione dehydrogenase / alcohol dehydrogenase: ENLAB_07320; acetaldehyde dehydrogenase / alcohol dehydrogenase: adhE; alcohol dehydrogenase, propanol-preferring: adhP.
- (2-Naphthyl)methanol <=> 2-Naphthaldehyde. (2-Naphthyl)methanol + NAD+ <=> 2-Naphthaldehyde + NADH + H+ (R06927, EC 1.1.1.1). Catalysed by S-(hydroxymethyl)glutathione dehydrogenase / alcohol dehydrogenase: ENLAB_07320; acetaldehyde dehydrogenase / alcohol dehydrogenase: adhE; alcohol dehydrogenase, propanol-preferring: adhP.
- 2-Phenylacetamide <=> Phenylacetic acid. 2-Phenylacetamide + H2O <=> Phenylacetic acid + Ammonia (R02540, EC 3.5.1.4). Catalysed by amidase: ENLAB_09680.
- Benzamide <=> Benzoate. Benzamide + H2O <=> Benzoate + Ammonia (R05590, EC 3.5.1.4). Catalysed by amidase: ENLAB_09680.
- scyllo-Inositol <=> 2,4,6/3,5-Pentahydroxycyclohexanone. scyllo-Inositol + NADP+ <=> 2,4,6/3,5-Pentahydroxycyclohexanone + NADPH + H+ (R09954, EC 1.1.1.-). Catalysed by scyllo-inositol 2-dehydrogenase (NADP+): ENLAB_01620.
- 2-Amino-2-deoxy-D-gluconate <=> D-Glucosaminate-6-phosphate. 2-Amino-2-deoxy-D-gluconate + Protein N(pi)-phospho-L-histidine <=> D-Glucosaminate-6-phosphate + Protein histidine (R10407, EC 2.7.1.203). Catalysed by D-glucosaminate PTS system EIIC component: ENLAB_11090; D-glucosaminate PTS system EIID component: ptnD_2 (ENLAB_11080).

Other genes on the map
- kduI (ENLAB_30760): 4-deoxy-L-threo-5-hexosulose-uronate ketol-isomerase [K01815; EC 5.3.1.17]

Modules complete in this genome
- Pentose phosphate pathway, oxidative phase, glucose-6P => ribulose-5P (M00006)
- Galacturonate degradation, bacteria, galacturonate => pyruvate + glyceraldehyde-3P (M00631)
- Phosphate acetyltransferase-acetate kinase pathway, acetyl-CoA => acetate (M00579)
